Generic genome-scale metabolic model of Homo sapiens (QuantitativeBiology/ai-hackathon-humangem): Beta oxidation of unsaturated fatty acids (n-9) (mitochondrial)
Organism: Homo sapiens
21 reactions and 12 genes.

- (13Z)-docosenoyl-CoA + FAD => FADH2 + trans,cis-2,13-docosadienoyl-CoA in the mitochondria. medium-chain acyl-CoA dehydrogenase ((13Z)-docosenoyl-CoA) (EC 1.3.8.7, 1.3.8.8, 1.3.8.9, 1.3.99.-), encoded by ACADVL or ACADL or ACADM or ACAD9.
- H2O + trans,cis-2,13-docosadienoyl-CoA => 3(S)-hydroxy-13-cis-docosenoyl-CoA in the mitochondria. hydroxyacyl-CoA dehydrogenase trifunctional multienzyme complex (EC 4.2.1.17), encoded by HADHA.
- 3(S)-hydroxy-13-cis-docosenoyl-CoA + NAD+ => 3-oxo-13cis-docosenoyl-CoA + H+ + NADH in the mitochondria. 3-hydroxyacyl-CoA dehydrogenase (3(S)-hydroxy-13-cis-docosenoyl-CoA) (EC 1.1.1.35, 1.1.1.211), encoded by HSD17B10 and HADHA and HADH.
- 3-oxo-13cis-docosenoyl-CoA + CoA => (11Z)-eicosenoyl-CoA + acetyl-CoA in the mitochondria. acetyl-CoA C-acyltransferase (3-oxo-13cis-docosenoyl-CoA) (EC 2.3.1.16, 1.1.1.211), encoded by HADHA and HADHB and ACAA2.
- (11Z)-eicosenoyl-CoA + FAD => FADH2 + trans,cis-2,11-eicosadienoyl-CoA in the mitochondria. medium-chain acyl-CoA dehydrogenase ((11Z)-eicosenoyl-CoA) (EC 1.3.8.7, 1.3.8.8, 1.3.8.9, 1.3.99.-), encoded by ACADVL or ACADL or ACADM or ACAD9.
- H2O + trans,cis-2,11-eicosadienoyl-CoA => 3(S)-hydroxy-11-cis-eicosenoyl-CoA in the mitochondria. hydroxyacyl-CoA dehydrogenase trifunctional multienzyme complex (EC 4.2.1.17), encoded by HADHA.
- 3(S)-hydroxy-11-cis-eicosenoyl-CoA + NAD+ => 3-oxo-11-cis-eicosenoyl-CoA + H+ + NADH in the mitochondria. 3-hydroxyacyl-CoA dehydrogenase (3(S)-hydroxy-11-cis-eicosenoyl-CoA) (EC 1.1.1.35, 1.1.1.211), encoded by HSD17B10 and HADHA and HADH. MetaNetX MNXR158656.
- 3-oxo-11-cis-eicosenoyl-CoA + CoA => acetyl-CoA + oleoyl-CoA in the mitochondria. acetyl-CoA C-acyltransferase (3-oxo-11-cis-eicosenoyl-CoA) (EC 2.3.1.16, 1.1.1.211), encoded by HADHA and HADHB and ACAA2. MetaNetX MNXR158657.
- FAD + oleoyl-CoA => FADH2 + trans,cis-octadeca-2,9-dienoyl-CoA in the mitochondria. medium-chain acyl-CoA dehydrogenase (oleoyl-CoA) (EC 1.3.8.7, 1.3.8.8, 1.3.8.9, 1.3.99.-), encoded by ACADVL or ACADL or ACADM or ACAD9. Rhea 40871; MetaNetX MNXR130551.
- H2O + trans,cis-octadeca-2,9-dienoyl-CoA => (S)-3-hydroxyoleyleoyl-CoA in the mitochondria. hydroxyacyl-CoA dehydrogenase trifunctional multienzyme complex (EC 4.2.1.17), encoded by HADHA. Rhea 47424; MetaNetX MNXR189548.
- (S)-3-hydroxyoleyleoyl-CoA + NAD+ => 3-oxooleoyl-CoA + H+ + NADH in the mitochondria. 3-hydroxyacyl-CoA dehydrogenase ((S)-3-hydroxyoleyleoyl-CoA) (EC 1.1.1.35, 1.1.1.211), encoded by HSD17B10 and HADHA and HADH. Rhea 47428; MetaNetX MNXR189309.
- 3-oxooleoyl-CoA + CoA => 7-hexadecenoyl-CoA + acetyl-CoA in the mitochondria. acetyl-CoA C-acyltransferase (3-oxooleoyl-CoA) (EC 2.3.1.16, 1.1.1.211), encoded by HADHA and HADHB and ACAA2. Rhea 47400; MetaNetX MNXR189311.
- 7-hexadecenoyl-CoA + FAD => FADH2 + trans,cis-hexadeca-2,7-dienoyl-CoA in the mitochondria. medium-chain acyl-CoA dehydrogenase (7-hexadecenoyl-CoA) (EC 1.3.8.7, 1.3.8.8, 1.3.8.9, 1.3.99.-), encoded by ACADVL or ACADL or ACADM or ACAD9. PMID 1047780, 8973539, 11135616. MetaNetX MNXR158658.
- H2O + trans,cis-hexadeca-2,7-dienoyl-CoA => (S)-3-hydroxy-7-hexadecenoyl-CoA in the mitochondria. hydroxyacyl-CoA dehydrogenase trifunctional multienzyme complex (EC 4.2.1.17), encoded by HADHA. PMID 9920399, 10407780, 9568246, 7923814. MetaNetX MNXR158659.
- (S)-3-hydroxy-7-hexadecenoyl-CoA + NAD+ => 3-oxo-7-hexadecenoyl-CoA + H+ + NADH in the mitochondria. 3-hydroxyacyl-CoA dehydrogenase ((S)-3-hydroxy-7-hexadecenoyl-CoA) (EC 1.1.1.35, 1.1.1.211), encoded by HSD17B10 and HADHA and HADH. PMID 7923814, 8319713, 11427448, 9920399. MetaNetX MNXR158660.
- 3-oxo-7-hexadecenoyl-CoA + CoA => 5-tetradecenoyl-CoA + acetyl-CoA in the mitochondria. acetyl-CoA C-acyltransferase (3-oxo-7-hexadecenoyl-CoA) (EC 2.3.1.16, 1.1.1.211), encoded by HADHA and HADHB and ACAA2. PMID 7923814, 9920399, 9568246. Rhea 47444; MetaNetX MNXR189313.
- 5-tetradecenoyl-CoA + FAD => FADH2 + trans,cis-myristo-2,5-dienoyl-CoA in the mitochondria. medium-chain acyl-CoA dehydrogenase (5-tetradecenoyl-CoA) (EC 1.3.8.7, 1.3.8.8, 1.3.8.9, 1.3.99.-), encoded by ACADVL or ACADL or ACADM or ACAD9. PMID 1047780, 8973539, 11135616. MetaNetX MNXR158661.
- H2O + trans,cis-myristo-2,5-dienoyl-CoA => cis-(3S)-hydroxytetradec-5-enoyl-CoA in the mitochondria. hydroxyacyl-CoA dehydrogenase trifunctional multienzyme complex (EC 4.2.1.17), encoded by HADHA. PMID 9568246, 7923814, 9920399, 10407780. Rhea 47452; MetaNetX MNXR123259.
- cis-(3S)-hydroxytetradec-5-enoyl-CoA + NAD+ => 3-oxomyrist-5-enoyl-CoA + H+ + NADH in the mitochondria. 3-hydroxyacyl-CoA dehydrogenase (cis-(3S)-hydroxytetradec-5-enoyl-CoA) (EC 1.1.1.35, 1.1.1.211), encoded by HSD17B10 and HADHA and HADH. PMID 8319713, 11427448, 9920399, 7923814. MetaNetX MNXR158663.
- 3-oxomyrist-5-enoyl-CoA + CoA => (3Z)-dodecenoyl-CoA + acetyl-CoA in the mitochondria. acetyl-CoA C-acyltransferase (3-oxomyrist-5-enoyl-CoA) (EC 2.3.1.16, 1.1.1.211), encoded by HADHA and HADHB and ACAA2. PMID 9920399, 9568246, 7923814. MetaNetX MNXR158664.
- (2E)-dodecenoyl-CoA <=> (3Z)-dodecenoyl-CoA in the mitochondria. 3-cis-Dodecenoyl-CoA delta3-cis-delta2-trans-isomerase (EC 5.3.3.8, 5.3.3.-), encoded by ECH1 or ECI1 or ECI2. PMID 8486162. Rhea 23719, 23716; KEGG R04100; MetaNetX MNXR190888.